Nitrogen metabolism in Microbacterium sp. Leaf320
Subsystem of Microbacterium_sp__Leaf320_SEED_model (roschlec/phdproject), a genome-scale metabolic model of Microbacterium sp. Leaf320. It holds 3 reactions and 2 genes.
The model file names no subsystems; reactions are grouped by the subsystem or pathway that their identifiers have in BiGG, VMH, KEGG or MetaCyc, so a group may be only a fragment of its pathway.

1. ammonium-hydroxide:NADP+ oxidoreductase (rxn00568_c0), EC 1.6.6.-, 1.7.1.15, 1.7.1.4
   3 NADH + 5 H+ + Nitrite -> 2 H2O + 3 NAD + NH3  (cytosol_0)
   Genes: fig|1736334.4.peg.924 and unknown genes

2. carbonate hydro lyase carbon dioxide forming (rxn00102_c0), EC 4.2.1.1
   H+ + H2CO3 <-> H2O + CO2  (cytosol_0)
   Genes: fig|1736334.4.peg.288

3. Nitrite reductase NADPH (rxn00569_c0), EC 1.7.1.4
   3 NADPH + 5 H+ + Nitrite -> 2 H2O + 3 NADP + NH3  (cytosol_0)
   Genes: fig|1736334.4.peg.924

Genes: fig|1736334.4.peg.924, fig|1736334.4.peg.288